Pathway: Metabolic pathways - Streptomonospora litoralis (part 8 of 8)
KEGG pathway strr01100
Organism: Streptomonospora litoralis (Prokaryotes > Bacteria > Actinomycetota > Streptomonospora)
Genes are placed on KEGG's reference pathway by orthology. The organism may not use every step.

Further reactions
* Lactosylceramide <=> Globotriaosylceramide. H2O + Globotriaosylceramide <=> D-Galactose + Lactosylceramide (R05961, EC 3.2.1.22). Catalysed by alpha-galactosidase: rafA.
* Globotriaosylceramide <=> Globoside. H2O + Globoside <=> N-Acetyl-D-galactosamine + Globotriaosylceramide (R05963, EC 3.2.1.52). Catalysed by hexosaminidase: exo_I.
* GM3 <=> GM2. GM2 + H2O <=> GM3 + N-Acetyl-D-galactosamine (R06004, EC 3.2.1.52). Catalysed by hexosaminidase: exo_I.
* Pectate <=> 4-(4-Deoxy-alpha-D-gluc-4-enuronosyl)-D-galacturonate. Pectate <=> 4-(4-Deoxy-alpha-D-gluc-4-enuronosyl)-D-galacturonate + Pectate (R02361, EC 4.2.2.2). Catalysed by pectate lyase: pelA (EKD16_08525), pel (EKD16_18670).
* CDP-diacylglycerol <=> Phosphatidylglycerophosphate. CDP-diacylglycerol + sn-Glycerol 3-phosphate <=> CMP + Phosphatidylglycerophosphate (R01801, EC 2.7.8.5). Catalysed by CDP-diacylglycerol---glycerol-3-phosphate 3-phosphatidyltransferase: pgsA1 (EKD16_07295), pgsA3 (EKD16_16770).
* CDP-diacylglycerol + Phosphatidylglycerol <=> Cardiolipin. Phosphatidylglycerol + CDP-diacylglycerol <=> Cardiolipin + CMP (R02030, EC 2.7.8.41). Catalysed by cardiolipin synthase (CMP-forming): pgsA2 (EKD16_11765).
* Cardiolipin <=> Phosphatidylglycerol. 2 Phosphatidylglycerol <=> Cardiolipin + Glycerol (R07390, EC 2.7.8.-). Catalysed by cardiolipin synthase A/B: cls (EKD16_17310).
* D-Glucose 6-phosphate <=> D-Glucose. ATP + D-Glucose <=> ADP + D-Glucose 6-phosphate (R00299, EC 2.7.1.2). Catalysed by glucokinase: glk; glucokinase: glkA.
* D-Glucose 6-phosphate <=> D-Fructose 6-phosphate (R00771, EC 5.3.1.9). Catalysed by glucose-6-phosphate isomerase: pgi.
* D-Glucose 6-phosphate <=> 1D-myo-Inositol 3-phosphate (R07324, EC 5.5.1.4). Catalysed by myo-inositol-1-phosphate synthase: ino1 (EKD16_24915).
* Lactosylceramide sulfate <=> Gangliotriaosylceramide-II3 sulfate. Gangliotriaosylceramide-II3 sulfate + H2O <=> Lactosylceramide sulfate + N-Acetyl-D-galactosamine (R12963, EC 3.2.1.52). Catalysed by hexosaminidase: exo_I.
* Cys-Gly <=> Glycine + L-Cysteine. Cys-Gly + H2O <=> L-Cysteine + Glycine (R00899, EC 3.4.11.1, 3.4.11.2). Catalysed by leucyl aminopeptidase: pepA1 (EKD16_03900), pepA2 (EKD16_09875); aminopeptidase N: pepN (EKD16_18020).
* R-S-Cysteinylglycine <=> S-Substituted L-cysteine. R-S-Cysteinylglycine + H2O <=> S-Substituted L-cysteine + Glycine (R04951, EC 3.4.11.1, 3.4.11.2). Catalysed by leucyl aminopeptidase: pepA1, pepA2; aminopeptidase N: pepN.
* L-Fuculose 1-phosphate <=> Glycerone phosphate. L-Fuculose 1-phosphate <=> Glycerone phosphate + (S)-Lactaldehyde (R02262, EC 4.1.2.17). Catalysed by L-fuculose-phosphate aldolase: fucA.
* Nitroalkane <=> Nitrite. Ethylnitronate + Oxygen + Reduced FMN <=> Acetaldehyde + Nitrite + FMN + H2O (R00025, EC 1.13.12.16). Catalysed by nitronate monooxygenase: EKD16_13425.
* Peptide <=> L-Proline. Peptide + H2O <=> L-Proline + Peptide (R00135, EC 3.4.11.5). Catalysed by proline iminopeptidase: pip1 (EKD16_13060), pip2 (EKD16_19970).
* 4-Carboxy-4-hydroxy-2-oxoadipate <=> Oxaloacetate. 4-Carboxy-4-hydroxy-2-oxoadipate <=> Oxaloacetate + Pyruvate (R00350, EC 4.1.3.17). Catalysed by 4-hydroxy-4-methyl-2-oxoglutarate aldolase: proA1, proA2.
* 4-Hydroxy-2-oxoglutarate <=> Glyoxylate. 4-Hydroxy-2-oxoglutarate <=> Pyruvate + Glyoxylate (R00470, EC 4.1.3.42). Catalysed by 2-dehydro-3-deoxyphosphogluconate aldolase / (4S)-4-hydroxy-2-oxoglutarate aldolase: dgoA, eda.
* ITP <=> IMP. ITP + H2O <=> IMP + Diphosphate (R00720, EC 3.6.1.66). Catalysed by XTP/dITP diphosphohydrolase: EKD16_05515.
* ITP <=> IDP. ATP + IDP <=> ADP + ITP (R00722, EC 2.7.4.6). Catalysed by nucleoside-diphosphate kinase: ndk.
* Ethanol <=> Acetaldehyde. Ethanol + NADP+ <=> Acetaldehyde + NADPH + H+ (R00746, EC 1.1.1.2). Catalysed by alcohol dehydrogenase (NADP+): adhA (EKD16_01265).
* Ethanol <=> Acetaldehyde. Ethanol + NAD+ <=> Acetaldehyde + NADH + H+ (R00754, EC 1.1.1.1). Catalysed by S-(hydroxymethyl)glutathione dehydrogenase / alcohol dehydrogenase: EKD16_12100; alcohol dehydrogenase, propanol-preferring: adh.
* Dolichyl phosphate D-mannose <=> GDP-mannose + Dolichyl phosphate. GDP-mannose + Dolichyl phosphate <=> GDP + Dolichyl phosphate D-mannose (R01009, EC 2.4.1.83). Catalysed by dolichol-phosphate mannosyltransferase: EKD16_14245.
* D-Ribose <=> D-Ribose 5-phosphate. ATP + D-Ribose <=> ADP + D-Ribose 5-phosphate (R01051, EC 2.7.1.15). Catalysed by ribokinase: rbsK (EKD16_02435).
* 5-Methylcytosine <=> Thymine. 5-Methylcytosine + H2O <=> Thymine + Ammonia (R01411, EC 3.5.4.1). Catalysed by cytosine/creatinine deaminase: tadA2.
* 2-Dehydro-3-deoxy-D-xylonate <=> 2,5-Dioxopentanoate. 2-Dehydro-3-deoxy-D-xylonate <=> 2,5-Dioxopentanoate + H2O (R09186, EC 4.2.1.141). Catalysed by 2-dehydro-3-deoxy-D-arabinonate dehydratase: EKD16_17080.
* D-Xylose <=> D-Xylulose (R01432, EC 5.3.1.5). Catalysed by xylose isomerase: xylA2.
* D-Xylose <=> Xylitol. Xylitol + Oxygen <=> D-Xylose + Hydrogen peroxide (R07152, EC 1.1.3.41). Catalysed by alditol oxidase: xyoA (EKD16_11800).
* Cob(I)alamin <=> Cobamide coenzyme. ATP + Cob(I)alamin <=> Triphosphate + Cobamide coenzyme (R01492, EC 2.5.1.17). Catalysed by cob(I)alamin adenosyltransferase: EKD16_05310; cob(I)alamin adenosyltransferase: btuR.
* Deoxycytidine <=> dCMP. dCMP + H2O <=> Deoxycytidine + Orthophosphate (R01664, EC 3.1.3.5). Catalysed by 5'-nucleotidase: nagD.
* Pyridoxal <=> Pyridoxine. Pyridoxine + NADP+ <=> Pyridoxal + NADPH + H+ (R01708, EC 1.1.1.65). Catalysed by pyridoxine 4-dehydrogenase: ydbC (EKD16_02150).
* Pyridoxal <=> Pyridoxamine. Pyridoxamine + H2O + Oxygen <=> Pyridoxal + Ammonia + Hydrogen peroxide (R01710, EC 1.4.3.5). Catalysed by pyridoxamine 5'-phosphate oxidase: pdxH1, pdxH2.
* Pyridoxal <=> Pyridoxine. Pyridoxine + Oxygen <=> Pyridoxal + Hydrogen peroxide (R01711, EC 1.4.3.5). Catalysed by pyridoxamine 5'-phosphate oxidase: pdxH1, pdxH2.
* (R)-S-Lactoylglutathione <=> (R)-Lactate. (R)-S-Lactoylglutathione + H2O <=> Glutathione + (R)-Lactate (R01736, EC 3.1.2.6). Catalysed by hydroxyacylglutathione hydrolase: glpE (EKD16_15445), EKD16_16690.
* O-Acetyl-L-homoserine <=> L-Homocysteine. O-Acetyl-L-homoserine + Thiosulfate + Thioredoxin + H+ <=> L-Homocysteine + Sulfite + Thioredoxin disulfide + Acetate (R02026). Catalysed by cystathionine gamma-synthase: metB, mdeA1.
* Imidazole-4-acetaldehyde <=> Imidazole-4-acetate. Imidazole-4-acetaldehyde + NAD+ + H2O <=> Imidazole-4-acetate + NADH + H+ (R04065, EC 1.2.1.3). Catalysed by aldehyde dehydrogenase (NAD+): aldA, ald2.
* N-Methylhistamine <=> Methylimidazole acetaldehyde. N-Methylhistamine + H2O + Oxygen <=> Methylimidazole acetaldehyde + Ammonia + Hydrogen peroxide (R04674, EC 1.4.3.4). Catalysed by monoamine oxidase: puo.
* Mannitol <=> D-Mannitol 1-phosphate. D-Mannitol 1-phosphate + H2O <=> Mannitol + Orthophosphate (R02167, EC 3.1.3.22). Catalysed by mannitol-1-/sugar-/sorbitol-6-phosphatase: yfbT1 (EKD16_04770), yfbT2 (EKD16_12645).
* Nicotinamide-beta-riboside <=> Nicotinamide. Nicotinamide-beta-riboside + Orthophosphate <=> Nicotinamide + alpha-D-Ribose 1-phosphate (R02294, EC 2.4.2.1). Catalysed by purine-nucleoside phosphorylase: punA1, punA2.
* Nicotinamide-beta-riboside <=> Nicotinamide D-ribonucleotide. Nicotinamide D-ribonucleotide + H2O <=> Nicotinamide-beta-riboside + Orthophosphate (R02323, EC 3.1.3.5). Catalysed by 5'-nucleotidase: nagD.
* Nicotinamide D-ribonucleotide <=> NAD+. NAD+ + H2O <=> AMP + Nicotinamide D-ribonucleotide (R00103, EC 3.6.1.22). Catalysed by NAD+ diphosphatase: nudC.
* Nicotinamide D-ribonucleotide <=> NAD+. ATP + Nicotinamide D-ribonucleotide <=> Diphosphate + NAD+ (R00137, EC 2.7.7.18). Catalysed by nicotinate-nucleotide adenylyltransferase: nadD.
* Nicotinamide D-ribonucleotide <=> Nicotinate D-ribonucleotide. Nicotinamide D-ribonucleotide + H2O <=> Nicotinate D-ribonucleotide + Ammonia (R02322, EC 3.5.1.42). Catalysed by nicotinamide-nucleotide amidase: cinA (EKD16_07300).
* L-Rhamnose <=> L-Rhamnulose (R02437, EC 5.3.1.14). Catalysed by L-rhamnose isomerase / sugar isomerase: xylA1 (EKD16_15310).
* L-Rhamnulose <=> L-Rhamnulose 1-phosphate. ATP + L-Rhamnulose <=> ADP + L-Rhamnulose 1-phosphate (R03014, EC 2.7.1.5). Catalysed by rhamnulokinase: rhaB.
* Deoxycytidine <=> Deoxyuridine. Deoxycytidine + H2O <=> Deoxyuridine + Ammonia (R02485, EC 3.5.4.5). Catalysed by cytidine deaminase: cdd.
* Deoxyuridine <=> dUMP. dUMP + H2O <=> Deoxyuridine + Orthophosphate (R02102, EC 3.1.3.5). Catalysed by 5'-nucleotidase: nagD.
* Deoxyuridine <=> Uracil. Deoxyuridine + Orthophosphate <=> Uracil + 2-Deoxy-D-ribose 1-phosphate (R02484, EC 2.4.2.4, 2.4.2.1). Catalysed by thymidine phosphorylase: pdp; purine-nucleoside phosphorylase: punA1, punA2.
* beta-D-Fructose 6-phosphate <=> alpha-D-Glucose 6-phosphate. alpha-D-Glucose 6-phosphate <=> beta-D-Fructose 6-phosphate (R02740, EC 5.3.1.9). Catalysed by glucose-6-phosphate isomerase: pgi.
* 2-Deoxy-D-ribose 5-phosphate <=> D-Glyceraldehyde 3-phosphate. 2-Deoxy-D-ribose 5-phosphate <=> D-Glyceraldehyde 3-phosphate + Acetaldehyde (R01066, EC 4.1.2.4). Catalysed by deoxyribose-phosphate aldolase: deoC (EKD16_07115).
* 2-Deoxy-D-ribose 5-phosphate <=> Deoxyribose. 2-Deoxy-D-ribose 5-phosphate + ADP <=> Deoxyribose + ATP (R02750, EC 2.7.1.15). Catalysed by ribokinase: rbsK.
* 3-Oxoacyl-[acyl-carrier protein] <=> (3R)-3-Hydroxyacyl-[acyl-carrier protein]. (3R)-3-Hydroxyacyl-[acyl-carrier protein] + NADP+ <=> 3-Oxoacyl-[acyl-carrier protein] + NADPH + H+ (R02767, EC 1.1.1.100). Catalysed by 3-oxoacyl-[acyl-carrier protein] reductase: fabG2, novJ, fabG6, fabG7, ywfH, ycdF2.
* UDP-N-acetylmuramoyl-L-alanine <=> UDP-N-acetylmuramoyl-L-alanyl-D-glutamate. ATP + UDP-N-acetylmuramoyl-L-alanine + D-Glutamate <=> ADP + Orthophosphate + UDP-N-acetylmuramoyl-L-alanyl-D-glutamate (R02783, EC 6.3.2.9). Catalysed by UDP-N-acetylmuramoylalanine--D-glutamate ligase: murD (EKD16_10520).
* UDP-N-acetylmuramoyl-L-alanyl-gamma-D-glutamyl-L-lysine <=> UDPMurNAc(oyl-L-Ala-D-gamma-Glu-L-Lys-D-Ala-D-Ala). ATP + UDP-N-acetylmuramoyl-L-alanyl-gamma-D-glutamyl-L-lysine + D-Alanyl-D-alanine <=> ADP + Orthophosphate + UDPMurNAc(oyl-L-Ala-D-gamma-Glu-L-Lys-D-Ala-D-Ala) (R04573, EC 6.3.2.10). Catalysed by UDP-N-acetylmuramoyl-tripeptide--D-alanyl-D-alanine ligase: murF.
* UDPMurNAc(oyl-L-Ala-D-gamma-Glu-L-Lys-D-Ala-D-Ala) <=> MurAc(oyl-L-Ala-D-gamma-Glu-L-Lys-D-Ala-D-Ala)-diphospho-undecaprenol. UDPMurNAc(oyl-L-Ala-D-gamma-Glu-L-Lys-D-Ala-D-Ala) + di-trans,poly-cis-Undecaprenyl phosphate <=> UMP + MurAc(oyl-L-Ala-D-gamma-Glu-L-Lys-D-Ala-D-Ala)-diphospho-undecaprenol (R05629, EC 2.7.8.13). Catalysed by phospho-N-acetylmuramoyl-pentapeptide-transferase: mraY.
* MurAc(oyl-L-Ala-D-gamma-Glu-L-Lys-D-Ala-D-Ala)-diphospho-undecaprenol <=> Undecaprenyl-diphospho-N-acetylmuramoyl-(N-acetylglucosamine)-L-alanyl-gamma-D-glutamyl-L-lysyl-D-alanyl-D-alanine. MurAc(oyl-L-Ala-D-gamma-Glu-L-Lys-D-Ala-D-Ala)-diphospho-undecaprenol + UDP-N-acetyl-alpha-D-glucosamine <=> Undecaprenyl-diphospho-N-acetylmuramoyl-(N-acetylglucosamine)-L-alanyl-gamma-D-glutamyl-L-lysyl-D-alanyl-D-alanine + UDP (R05662, EC 2.4.1.227). Catalysed by UDP-N-acetylglucosamine--N-acetylmuramyl-(pentapeptide) pyrophosphoryl-undecaprenol N-acetylglucosamine transferase: murG1, murG2.
* Undecaprenyl-diphospho-N-acetylmuramoyl-(N-acetylglucosamine)-L-alanyl-gamma-D-glutamyl-L-lysyl-D-alanyl-D-alanine <=> Undecaprenyl-diphospho-N-acetylmuramoyl-(N-acetylglucosamine)-L-alanyl-D-isoglutaminyl-L-lysyl-D-alanyl-D-alanine. ATP + Undecaprenyl-diphospho-N-acetylmuramoyl-(N-acetylglucosamine)-L-alanyl-gamma-D-glutamyl-L-lysyl-D-alanyl-D-alanine + Ammonia <=> ADP + Orthophosphate + Undecaprenyl-diphospho-N-acetylmuramoyl-(N-acetylglucosamine)-L-alanyl-D-isoglutaminyl-L-lysyl-D-alanyl-D-alanine (R05030, EC 6.3.5.13). Catalysed by lipid II isoglutaminyl synthase (glutamine-hydrolysing): EKD16_01800; lipid II isoglutaminyl synthase (glutamine-hydrolysing): EKD16_01795.
* XTP <=> Xanthosine 5'-phosphate. XTP + H2O <=> Xanthosine 5'-phosphate + Diphosphate (R02720, EC 3.6.1.66). Catalysed by XTP/dITP diphosphohydrolase: EKD16_05515.
* 5-Hydroxyindoleacetaldehyde <=> Serotonin. Serotonin + H2O + Oxygen <=> 5-Hydroxyindoleacetaldehyde + Ammonia + Hydrogen peroxide (R02908, EC 1.4.3.4). Catalysed by monoamine oxidase: puo.
* Pantetheine <=> Pantetheine 4'-phosphate. ATP + Pantetheine <=> ADP + Pantetheine 4'-phosphate (R02971, EC 2.7.1.33). Catalysed by type I pantothenate kinase: coaA; type III pantothenate kinase: coaX.
* UDP-N-acetylmuramoyl-L-alanine <=> UDP-N-acetylmuramate. ATP + UDP-N-acetylmuramate + L-Alanine <=> ADP + Orthophosphate + UDP-N-acetylmuramoyl-L-alanine (R03193, EC 6.3.2.8). Catalysed by UDP-N-acetylmuramate--alanine ligase: murC (EKD16_10535).
* O-Acetyl-L-homoserine <=> L-Cystathionine. O-Acetyl-L-homoserine + L-Cysteine <=> L-Cystathionine + Acetate (R03217, EC 2.5.1.48). Catalysed by cystathionine gamma-synthase: metB, mdeA1.
* 4-Trimethylammoniobutanal <=> 4-Trimethylammoniobutanoate. 4-Trimethylammoniobutanal + NAD+ + H2O <=> 4-Trimethylammoniobutanoate + NADH + H+ (R03283, EC 1.2.1.3). Catalysed by aldehyde dehydrogenase (NAD+): aldA, ald2.
* 2-Carboxy-2,5-dihydro-5-oxofuran-2-acetate <=> 3-Carboxy-cis,cis-muconate (R03307, EC 5.5.1.2). Catalysed by 3-carboxy-cis,cis-muconate cycloisomerase: pcaB (EKD16_07905).
* 3-Carboxy-cis,cis-muconate <=> 3,4-Dihydroxybenzoate. 3,4-Dihydroxybenzoate + Oxygen <=> 3-Carboxy-cis,cis-muconate (R01631, EC 1.13.11.3). Catalysed by protocatechuate 3,4-dioxygenase, alpha subunit: pcaG (EKD16_07910); protocatechuate 3,4-dioxygenase, beta subunit: pcaH (EKD16_07915).
* 2-Carboxy-2,5-dihydro-5-oxofuran-2-acetate <=> 2-Oxo-2,3-dihydrofuran-5-acetate. 2-Carboxy-2,5-dihydro-5-oxofuran-2-acetate <=> 2-Oxo-2,3-dihydrofuran-5-acetate + CO2 (R03470, EC 4.1.1.44). Catalysed by 4-carboxymuconolactone decarboxylase: EKD16_02485, EKD16_07895.
* Carbamate <=> Carbamoyl phosphate. ATP + Carbamate <=> ADP + Carbamoyl phosphate (R01395, EC 2.7.2.2, 6.3.5.5). Catalysed by carbamate kinase: arcC1; carbamoyl-phosphate synthase large subunit: carB; carbamoyl-phosphate synthase small subunit: carA2.
* D-Allose 6-phosphate <=> D-Allulose 6-phosphate (R09030, EC 5.3.1.6). Catalysed by ribose 5-phosphate isomerase B: ywlF, rpiB.
* L-Selenocysteine <=> L-Alanine + Hydrogen selenide. L-Selenocysteine + Reduced acceptor <=> Hydrogen selenide + L-Alanine + Acceptor (R03599, EC 4.4.1.16). Catalysed by cysteine desulfurase / selenocysteine lyase: csd2 (EKD16_15170).
* Aminoacetone <=> Methylglyoxal. Aminoacetone + H2O + Oxygen <=> Methylglyoxal + Ammonia + Hydrogen peroxide (R02529, EC 1.4.3.4). Catalysed by monoamine oxidase: puo.
* Phylloquinone <=> Phylloquinol. Phylloquinone + NADH + H+ <=> Phylloquinol + NAD+ (R03816, EC 1.6.5.2). Catalysed by NAD(P)H dehydrogenase (quinone): ywrO; NAD(P)H dehydrogenase (quinone): EKD16_00240, EKD16_12910; NAD(P)H dehydrogenase (quinone): qorB1, qorB2.
* Glutaminyl-tRNA <=> L-Glutamyl-tRNA(Gln). Glutaminyl-tRNA + L-Glutamate + Orthophosphate + ADP <=> L-Glutamyl-tRNA(Gln) + L-Glutamine + ATP + H2O (R03905, EC 6.3.5.7). Catalysed by aspartyl-tRNA(Asn)/glutamyl-tRNA(Gln) amidotransferase subunit A: gatA (EKD16_05785), aam3 (EKD16_24165); aspartyl-tRNA(Asn)/glutamyl-tRNA(Gln) amidotransferase subunit B: gatB (EKD16_05805); aspartyl-tRNA(Asn)/glutamyl-tRNA(Gln) amidotransferase subunit C: gatC (EKD16_05780).
* 2-Hydroxyglutarate <=> 2-Hydroxyglutaryl-CoA. Acetyl-CoA + 2-Hydroxyglutarate <=> Acetate + 2-Hydroxyglutaryl-CoA (R04000, EC 2.8.3.12). Catalysed by glutaconate CoA-transferase, subunit A: catI (EKD16_07930); glutaconate CoA-transferase, subunit B: catJ (EKD16_07925).
* 3-Hydroxyisovaleryl-CoA <=> 3-Methylcrotonyl-CoA. 3-Hydroxyisovaleryl-CoA <=> 3-Methylcrotonyl-CoA + H2O (R04137, EC 4.2.1.17). Catalysed by enoyl-CoA hydratase: echA2.
* Globoside <=> alpha-D-Galactosyl-(1->4)-beta-D-galactosyl-(1->4)-beta-D-glucosyl-(1<->1)-ceramide. alpha-D-Galactosyl-(1->4)-beta-D-galactosyl-(1->4)-beta-D-glucosyl-(1<->1)-ceramide + N-Acetyl-D-galactosamine <=> Globoside + H2O (R04184, EC 3.2.1.52). Catalysed by hexosaminidase: exo_I.
* alpha-D-Galactosyl-(1->4)-beta-D-galactosyl-(1->4)-beta-D-glucosyl-(1<->1)-ceramide <=> Lactosylceramide. alpha-D-Galactosyl-(1->4)-beta-D-galactosyl-(1->4)-beta-D-glucosyl-(1<->1)-ceramide + H2O <=> D-Galactose + Lactosylceramide (R03618, EC 3.2.1.22). Catalysed by alpha-galactosidase: rafA.
* (2S,3S)-3-Hydroxy-2-methylbutanoyl-CoA <=> 2-Methylbut-2-enoyl-CoA. (2S,3S)-3-Hydroxy-2-methylbutanoyl-CoA <=> 2-Methylbut-2-enoyl-CoA + H2O (R04204, EC 4.2.1.17). Catalysed by enoyl-CoA hydratase: echA2.
* 2-Methylbut-2-enoyl-CoA <=> (S)-2-Methylbutanoyl-CoA. (S)-2-Methylbutanoyl-CoA + Acceptor <=> 2-Methylbut-2-enoyl-CoA + Reduced acceptor (R03172, EC 1.3.8.5, 1.3.8.7). Catalysed by acyl-CoA dehydrogenase: acrC3, mmgC5, bbsG; short-chain 2-methylacyl-CoA dehydrogenase: mmgC4.
* N-Acetyl-D-galactosaminyl-(N-acetylneuraminyl)-D-galactosyl-D-glucosylceramide <=> GM3. N-Acetyl-D-galactosaminyl-(N-acetylneuraminyl)-D-galactosyl-D-glucosylceramide + H2O <=> GM3 + N-Acetyl-D-galactosamine (R04586, EC 3.2.1.52). Catalysed by hexosaminidase: exo_I.
* 3-(3-Hydroxyphenyl)propanoic acid <=> 3-(2,3-Dihydroxyphenyl)propanoate. 3-(3-Hydroxyphenyl)propanoic acid + Oxygen + NADH + H+ <=> 3-(2,3-Dihydroxyphenyl)propanoate + H2O + NAD+ (R06786, EC 1.14.13.127). Catalysed by 3-(3-hydroxy-phenyl)propionate hydroxylase: pcpB.
* Phenylpropanoate <=> cis-3-(Carboxy-ethyl)-3,5-cyclo-hexadiene-1,2-diol. Phenylpropanoate + Oxygen + NADH + H+ <=> cis-3-(Carboxy-ethyl)-3,5-cyclo-hexadiene-1,2-diol + NAD+ (R06782, EC 1.14.12.19). Catalysed by 3-phenylpropionate/trans-cinnamate dioxygenase ferredoxin component: ndoA, hcaC.
* 5-Hydroxyindoleacetaldehyde <=> 5-Hydroxyindoleacetate. 5-Hydroxyindoleacetaldehyde + NAD+ + H2O <=> 5-Hydroxyindoleacetate + H+ + NADH (R04903, EC 1.2.1.3). Catalysed by aldehyde dehydrogenase (NAD+): aldA, ald2.
* 5-Hydroxykynurenamine <=> 4,6-Dihydroxyquinoline. 5-Hydroxykynurenamine + H2O + Oxygen <=> 4,6-Dihydroxyquinoline + Ammonia + Hydrogen peroxide + H2O (R04908, EC 1.4.3.4). Catalysed by monoamine oxidase: puo.
* L-Selenocysteine <=> L-Selenocystathionine. O-Phosphorylhomoserine + L-Selenocysteine <=> L-Selenocystathionine + Orthophosphate (R04944, EC 2.5.1.48). Catalysed by cystathionine gamma-synthase: metB, mdeA1.
* L-Selenocystathionine <=> Selenohomocysteine. L-Selenocystathionine + H2O <=> Selenohomocysteine + Ammonia + Pyruvate (R04941, EC 4.4.1.13). Catalysed by cysteine-S-conjugate beta-lyase: patB.
* Selenohomocysteine <=> L-Selenomethionine. Selenohomocysteine + 5-Methyltetrahydropteroyltri-L-glutamate <=> L-Selenomethionine + Tetrahydropteroyltri-L-glutamate (R09365, EC 2.1.1.13, 2.1.1.14). Catalysed by 5-methyltetrahydrofolate--homocysteine methyltransferase: metH; 5-methyltetrahydropteroyltriglutamate--homocysteine methyltransferase: metE.
* L-Selenomethionine <=> Selenomethionyl-tRNA(Met). ATP + L-Selenomethionine + tRNA(Met) <=> AMP + Diphosphate + Selenomethionyl-tRNA(Met) (R04773, EC 6.1.1.10). Catalysed by methionyl-tRNA synthetase: metG (EKD16_20425).
* L-Selenocysteine <=> L-Selenocystathionine. O-Succinyl-L-homoserine + L-Selenocysteine <=> L-Selenocystathionine + Succinate (R04946, EC 2.5.1.48). Catalysed by cystathionine gamma-synthase: metB, mdeA1.
* GA2 <=> Lactosylceramide. GA2 + H2O <=> Lactosylceramide + N-Acetyl-D-galactosamine (R03492, EC 3.2.1.52). Catalysed by hexosaminidase: exo_I.
* trans-3-Chloroacrylic acid <=> trans-3-Chloroallyl aldehyde. trans-3-Chloroallyl aldehyde + H2O <=> trans-3-Chloroacrylic acid + 2 H+ (R05237, EC 1.2.1.3). Catalysed by aldehyde dehydrogenase (NAD+): aldA, ald2.
* trans-3-Chloroallyl aldehyde <=> trans-3-Chloro-2-propene-1-ol. trans-3-Chloro-2-propene-1-ol + NAD+ <=> trans-3-Chloroallyl aldehyde + NADH + H+ (R05233, EC 1.1.1.1). Catalysed by S-(hydroxymethyl)glutathione dehydrogenase / alcohol dehydrogenase: EKD16_12100; alcohol dehydrogenase, propanol-preferring: adh.
* cis-3-Chloroacrylic acid <=> cis-3-Chloroallyl aldehyde. cis-3-Chloroallyl aldehyde + H2O <=> cis-3-Chloroacrylic acid + 2 H+ (R05238, EC 1.2.1.3). Catalysed by aldehyde dehydrogenase (NAD+): aldA, ald2.
* cis-3-Chloroallyl aldehyde <=> cis-3-Chloro-2-propene-1-ol. cis-3-Chloro-2-propene-1-ol + NAD+ <=> cis-3-Chloroallyl aldehyde + NADH + H+ (R05234, EC 1.1.1.1). Catalysed by S-(hydroxymethyl)glutathione dehydrogenase / alcohol dehydrogenase: EKD16_12100; alcohol dehydrogenase, propanol-preferring: adh.
* Chloroacetic acid <=> Chloroacetaldehyde. Chloroacetaldehyde + NAD+ + H2O <=> Chloroacetic acid + NADH + H+ (R05286, EC 1.2.1.3). Catalysed by aldehyde dehydrogenase (NAD+): aldA, ald2.
* Chloroacetic acid <=> Glycolate. Chloroacetic acid + H2O <=> Glycolate + Hydrochloric acid (R05287, EC 3.8.1.2, 3.8.1.3). Catalysed by 2-haloacid dehalogenase: hadL (EKD16_00875); haloacetate dehalogenase: EKD16_12800.
* cis-2-Chloro-4-carboxymethylenebut-2-en-1,4-olide <=> 2-Chloromaleylacetate. cis-2-Chloro-4-carboxymethylenebut-2-en-1,4-olide + H2O <=> 2-Chloromaleylacetate (R05511, EC 3.1.1.45). Catalysed by carboxymethylenebutenolidase: clcD.
* Cobalt-precorrin 3 <=> Cobalt-precorrin 4. Cobalt-precorrin 3 + S-Adenosyl-L-methionine <=> Cobalt-precorrin 4 + S-Adenosyl-L-homocysteine (R05809, EC 2.1.1.131). Catalysed by cobalt-precorrin 5A hydrolase / cobalt-factor III methyltransferase / precorrin-3B C17-methyltransferase: cbiH.
* L-Allothreonine <=> Glycine. L-Allothreonine <=> Glycine + Acetaldehyde (R06171, EC 4.1.2.48). Catalysed by threonine aldolase: ltaA.
* 4-Fluoromuconolactone <=> 2-Maleylacetate. 4-Fluoromuconolactone + H2O <=> 2-Maleylacetate + Hydrofluoric acid (R08121, EC 3.1.1.45). Catalysed by carboxymethylenebutenolidase: clcD.
* Linamarin <=> Acetone cyanohydrin. Linamarin + H2O <=> Acetone cyanohydrin + beta-D-Glucose (R10040, EC 3.2.1.21). Catalysed by beta-glucosidase: bglX1, bglB1, xyl3A; beta-glucosidase: bglA2, bglB2.
* Biotin sulfoxide <=> Biotin. Biotin sulfoxide + NADPH + H+ <=> Biotin + NADP+ + H2O (R10127, EC 1.-.-.-). Catalysed by biotin/methionine sulfoxide reductase: dmsA (EKD16_02820).
* L-Allothreonine <=> L-2-Amino-3-oxobutanoic acid. L-Allothreonine + NADP+ <=> L-2-Amino-3-oxobutanoic acid + NADPH + H+ (R10851, EC 1.1.1.381). Catalysed by 3-hydroxy acid dehydrogenase / malonic semialdehyde reductase: ydfG.
* (S)-2-Aminobutanoate <=> 2-Oxobutanoate. (S)-2-Aminobutanoate + 2-Oxoglutarate <=> 2-Oxobutanoate + L-Glutamate (R10991, EC 2.6.1.42). Catalysed by branched-chain amino acid aminotransferase: ilvE1, ilvE2.
* (S)-2-Aminobutanoate <=> gamma-L-Glutamyl-L-2-aminobutyrate. ATP + L-Glutamate + (S)-2-Aminobutanoate <=> ADP + Orthophosphate + gamma-L-Glutamyl-L-2-aminobutyrate (R10993, EC 6.3.2.2). Catalysed by glutamate---cysteine ligase: gshA.
* Acyl-[acyl-carrier protein] <=> Acyl phosphate. Acyl-[acyl-carrier protein] + Orthophosphate <=> Acyl phosphate + Acyl-carrier protein (R12240, EC 2.3.1.274). Catalysed by phosphate acyltransferase: plsX (EKD16_02455).
* Daidzin <=> Daidzein. Daidzin + H2O <=> Daidzein + beta-D-Glucose (R13051, EC 3.2.1.21). Catalysed by beta-glucosidase: bglX1, bglB1, xyl3A; beta-glucosidase: bglA2, bglB2.
* Acyl-[acyl-carrier protein] + Malonyl-[acyl-carrier protein] <=> 3-Oxoacyl-[acyl-carrier protein] + CO2 + Acyl-carrier protein (R02768, EC 2.3.1.179). Catalysed by 3-oxoacyl-[acyl-carrier-protein] synthase II: fabF1, fabF2.

Other genes on the map
* EKD16_20360: Fatty acid desaturase [K00507; EC 1.14.19.1]
* atpB (EKD16_05260): F-type H+-transporting ATPase subunit a [K02108]
* atpF (EKD16_05270): F-type H+-transporting ATPase subunit b [K02109]
* atpE (EKD16_05265): F-type H+-transporting ATPase subunit c [K02110]
* atpA (EKD16_05280): ATP synthase subunit alpha [K02111; EC 7.1.2.2, 7.2.2.1]
* atpD (EKD16_05290): ATP synthase subunit beta [K02112; EC 7.1.2.2, 7.2.2.1]
* atpH (EKD16_05275): F-type H+-transporting ATPase subunit delta [K02113]
* atpC (EKD16_05295): F-type H+-transporting ATPase subunit epsilon [K02114]
* atpG (EKD16_05285): F-type H+-transporting ATPase subunit gamma [K02115]
* ctaD1 (EKD16_09965): Cytochrome c oxidase subunit 1 [K02274; EC 7.1.1.9]
* ctaD2 (EKD16_13665): Cytochrome c oxidase subunit 1 [K02274; EC 7.1.1.9]
* ctaC (EKD16_09960): Cytochrome c oxidase subunit 2 precursor [K02275; EC 7.1.1.9]
* ctaE (EKD16_09995): Cytochrome c oxidase subunit 3 [K02276; EC 7.1.1.9]
* pbpB (EKD16_10500): Penicillin-binding protein PbpB [K03587; EC 3.4.16.4]
* EKD16_09550: NADH dehydrogenase-like protein [K03885; EC 1.6.5.9]
* EKD16_20205: NADH dehydrogenase-like protein [K03885; EC 1.6.5.9]
* qcrC (EKD16_09990): Menaquinol-cytochrome c reductase cytochrome c subunit [K03889; EC 7.1.1.8]
* aioB (EKD16_09985): Arsenite oxidase subunit AioB precursor [K03890; EC 7.1.1.8]
* petB (EKD16_09980): Cytochrome b6 [K03891; EC 7.1.1.8]
* pbpA (EKD16_00370): penicillin-binding protein A [K05364]
* spoVD2 (EKD16_17865): Stage V sporulation protein D [K05515; EC 3.4.16.4]
* dac (EKD16_19345): D-alanyl-D-alanine carboxypeptidase precursor [K07259; EC 3.4.16.4, 3.4.21.-]
* dacB (EKD16_21670): D-alanyl-D-alanine carboxypeptidase DacB precursor [K07259; EC 3.4.16.4, 3.4.21.-]
* EKD16_20530: D-alanyl-D-alanine carboxypeptidase [K07260; EC 3.4.17.14]
* EKD16_22985: D-alanyl-D-alanine carboxypeptidase [K07260; EC 3.4.17.14]
* EKD16_24295: D-alanyl-D-alanine carboxypeptidase [K07260; EC 3.4.17.14]
* pvdA (EKD16_14355): L-ornithine 5-monooxygenase [K10531; EC 1.14.13.195, 1.14.13.196]
* yihS (EKD16_18935): putative sugar isomerase YihS [K18479; EC 5.3.1.31]
* tdh (EKD16_23350): L-threonine 3-dehydrogenase [K22969; EC 1.1.1.47]
* ctaF (EKD16_09970): Cytochrome c oxidase polypeptide 4 [K27109; EC 7.1.1.9]

Modules complete in this genome
* Valine/isoleucine biosynthesis, pyruvate => valine / 2-oxobutanoate => isoleucine (M00019)
* Serine biosynthesis, glycerate-3P => serine (M00020)
* Tryptophan biosynthesis, chorismate => tryptophan (M00023)
* C10-C20 isoprenoid biosynthesis, bacteria (M00364)
* C10-C20 isoprenoid biosynthesis, archaea (M00365)
* Histidine biosynthesis, PRPP => histidine (M00026)
* Ornithine biosynthesis, glutamate => ornithine (M00028)
* Methionine degradation (M00035)
* De novo purine biosynthesis, PRPP + glutamine => IMP (M00048)
* Adenine ribonucleotide biosynthesis, IMP => ADP,ATP (M00049)
* Guanine ribonucleotide biosynthesis, IMP => GDP,GTP (M00050)
* Pyrimidine ribonucleotide biosynthesis, UMP => UDP/UTP,CDP/CTP (M00052)
* Ectoine biosynthesis, aspartate => ectoine (M00033)
* Deoxyribonucleotide biosynthesis, ADP/GDP/CDP/UDP => dATP/dGTP/dCTP/dUTP (M00053)
* Leucine degradation, leucine => acetoacetate + acetyl-CoA (M00036)
* beta-Oxidation, acyl-CoA synthesis (M00086)
* NADH:quinone oxidoreductase, prokaryotes (M00144)
* Citrate cycle, first carbon oxidation, oxaloacetate => 2-oxoglutarate (M00010)
* Citrate cycle, second carbon oxidation, 2-oxoglutarate => oxaloacetate (M00011)
* Glyoxylate cycle (M00012)
* Glycolysis, core module involving three-carbon compounds (M00002)
* Gluconeogenesis, oxaloacetate => fructose-6P (M00003)
* Pentose phosphate pathway (Pentose phosphate cycle) (M00004)
* PRPP biosynthesis, ribose-5P => PRPP (M00005)
* Pentose phosphate pathway, oxidative phase, glucose-6P => ribulose-5P (M00006)
* Glycolysis (Embden-Meyerhof pathway), glucose => pyruvate (M00001)
* NAD biosynthesis, aspartate => quinolinate => NAD (M00115)
* Pantothenate biosynthesis, valine/L-aspartate => pantothenate (M00119)
* Pentose phosphate pathway, non-oxidative phase, fructose-6P => ribose-5P (M00007)
* Entner-Doudoroff pathway, glucose-6P => glyceraldehyde-3P + pyruvate (M00008)
* Citrate cycle (TCA cycle, Krebs cycle) (M00009)
* Proline biosynthesis, glutamate => proline (M00015)
* Lysine biosynthesis, succinyl-DAP pathway, aspartate => lysine (M00016)
* Threonine biosynthesis, aspartate => homoserine => threonine (M00018)
* Coenzyme A biosynthesis, pantothenate => CoA (M00120)
* Cobalamin biosynthesis, cobyrinate a,c-diamide => cobalamin (M00122)
* Biotin biosynthesis, pimeloyl-ACP/CoA => biotin (M00123)
* C5 isoprenoid biosynthesis, non-mevalonate pathway (M00096)
* Lycopene biosynthesis, geranylgeranyl-PP => lycopene (M00097)
* Propanoyl-CoA metabolism, propanoyl-CoA => succinyl-CoA (M00741)
* Cytochrome bc1 complex respiratory unit (M00151)
* Cytochrome c oxidase, prokaryotes (M00155)
* Glycine cleavage system (M00621)
* Galactose degradation, Leloir pathway, galactose => alpha-D-glucose-1P (M00632)
* UDP-Gal biosynthesis, Gal => UDP-Gal (M00554)
* Isoleucine biosynthesis, threonine => 2-oxobutanoate => isoleucine (M00570)
* F-type ATPase, prokaryotes and chloroplasts (M00157)
* Leucine biosynthesis, 2-oxoisovalerate => 2-oxoisocaproate (M00432)
* CAM (Crassulacean acid metabolism), dark (M00168)
* Pyruvate oxidation, pyruvate => acetyl-CoA (M00307)
* Phosphatidylcholine (PC) biosynthesis, PE => PC (M00091)
* Phosphatidylethanolamine (PE) biosynthesis, PA => PS => PE (M00093)
* Arginine biosynthesis, ornithine => arginine (M00844)
* Siroheme biosynthesis, glutamyl-tRNA => siroheme (M00846)
* Lipoic acid biosynthesis, plants and bacteria, octanoyl-ACP => dihydrolipoyl-E2/H (M00881)
* Pyrimidine deoxyribonucleotide biosynthesis, UDP => dTTP (M00938)
* Proline degradation, proline => glutamate (M00970)
* Proline metabolism (M00972)
* Heme biosynthesis, bacteria, glutamyl-tRNA => coproporphyrin III => heme (M00926)
* UDP-GlcNAc biosynthesis, prokaryotes, Fru-6P => UDP-GlcNAc (M00909)
* Adenine ribonucleotide degradation, AMP => Urate (M00958)
* Pyridoxal phosphate biosynthesis, R5P + glyceraldehyde-3P + glutamine => pyridoxal-P (M00916)
* UDP-MurNAc biosynthesis, Fru-6P => UDP-MurNAc (M00995)
* GDP-Man biosynthesis, Fru-6P => GDP-Man (M01000)

Related pathways
* Glycolysis / Gluconeogenesis; Citrate cycle (TCA cycle); Pentose phosphate pathway; Pentose and glucuronate interconversions; Fructose and mannose metabolism; Galactose metabolism; Ascorbate and aldarate metabolism; Fatty acid biosynthesis; Fatty acid degradation; Ubiquinone and other terpenoid-quinone biosynthesis; Oxidative phosphorylation; Arginine biosynthesis; Purine metabolism; Pyrimidine metabolism; Alanine, aspartate and glutamate metabolism; Glycine, serine and threonine metabolism; Monobactam biosynthesis; Cysteine and methionine metabolism; Valine, leucine and isoleucine degradation; Valine, leucine and isoleucine biosynthesis; Lysine biosynthesis; Lysine degradation; Penicillin and cephalosporin biosynthesis; Arginine and proline metabolism; Carbapenem biosynthesis; Histidine metabolism; Tyrosine metabolism; Phenylalanine metabolism; Chlorocyclohexane and chlorobenzene degradation; Benzoate degradation; Fluorobenzoate degradation; Tryptophan metabolism; Phenylalanine, tyrosine and tryptophan biosynthesis; Novobiocin biosynthesis; Phenazine biosynthesis; beta-Alanine metabolism; Taurine and hypotaurine metabolism; Selenocompound metabolism; Cyanoamino acid metabolism; D-Amino acid metabolism; Glutathione metabolism; Starch and sucrose metabolism; Other glycan degradation; Other types of O-glycan biosynthesis; Mannose type O-glycan biosynthesis; Amino sugar and nucleotide sugar metabolism; Streptomycin biosynthesis; Polyketide sugar unit biosynthesis; Acarbose and validamycin biosynthesis; Lipopolysaccharide biosynthesis; O-Antigen nucleotide sugar biosynthesis; O-Antigen repeat unit biosynthesis; Exopolysaccharide biosynthesis; Peptidoglycan biosynthesis; Teichoic acid biosynthesis; Glycerolipid metabolism; Inositol phosphate metabolism; Glycerophospholipid metabolism; alpha-Linolenic acid metabolism; Sphingolipid metabolism; Pyruvate metabolism; Xylene degradation; Toluene degradation; Chloroalkane and chloroalkene degradation; Naphthalene degradation; Aminobenzoate degradation; Glyoxylate and dicarboxylate metabolism; Propanoate metabolism; Styrene degradation; Butanoate metabolism; C5-Branched dibasic acid metabolism; One carbon pool by folate; Methane metabolism; Thiamine metabolism; Riboflavin metabolism; Vitamin B6 metabolism; Nicotinate and nicotinamide metabolism; Pantothenate and CoA biosynthesis; Biotin metabolism; Lipoic acid metabolism; Folate biosynthesis; Porphyrin metabolism; Terpenoid backbone biosynthesis; Limonene degradation; Carotenoid biosynthesis; Pinene, camphor and geraniol degradation; Sesquiterpenoid and triterpenoid biosynthesis; Nitrogen metabolism; Sulfur metabolism; Caprolactam degradation; Degradation of flavonoids; Biosynthesis of various plant secondary metabolites; Biosynthesis of unsaturated fatty acids; Biosynthesis of siderophore group nonribosomal peptides; Biosynthesis of vancomycin group antibiotics; Biosynthesis of enediyne antibiotics
